Peptidoglycan biosynthesis in Mycobacterium smegmatis (strain ATCC 700084 / mc(2)155)
Subsystem of Path2Models BMID000000141548, a genome-scale metabolic model of Mycobacterium smegmatis (strain ATCC 700084 / mc(2)155). It holds 15 reactions and 11 genes.
The model assigns no subsystems; reactions are grouped by the KEGG pathway of their KEGG reaction, so a group may be only a fragment of its pathway. Arrows are two-way because the pipeline did not curate directions.

1. UDP-N-acetylmuramoyl-L-alanyl-D-glutamyl-meso-2,6-diaminoheptanedioate:D-alanyl-D-alanine ligase(ADP-forming) (MNXR5251_i), EC 6.3.2.10, 6.3.2.15
   H(+) + UDP-N-acetylmuramoyl-L-alanyl-D-glutamyl-6-carboxy-L-lysyl-D-alanyl-D-alanine + ADP + phosphate <-> UDP-N-acetylmuramoyl-L-alanyl-D-gamma-glutamyl-meso-2,6-diaminoheptanedioate(4-) + ATP + D-alanyl-D-alanine  (intracellular)
   Genes: MSMEG_4231

2. D-alanine:D-alanine ligase (ADP-forming) (MNXR614_i), EC 6.3.2.4
   H(+) + D-alanyl-D-alanine + ADP + phosphate <-> 2 D-alanine zwitterion + ATP  (intracellular)
   Genes: MSMEG_2395

3. UDP-N-acetylmuramoyl-L-alanyl-D-glutamyl-L-lysine:alanyl-D-alanine ligase (ADP-forming) (MNXR56012_i), EC 6.3.2.10
   H(+) + ADP + UDP-N-acetyl-alpha-D-muramoyl-L-alanyl-gamma-D-glutamyl-L-lysyl-D-alanyl-D-alanine + phosphate <-> ATP + D-alanyl-D-alanine + UDP-N-acetylmuramoyl-L-alanyl-D-gamma-glutamyl-L-lysine(3-)  (intracellular)
   Genes: MSMEG_4231

4. UDP-N-acetylmuramoyl-L-alanyl-D-glutamate:(L)-meso-2,6-diaminoheptanedioate gamma-ligase (ADP-forming) (MNXR5186_i), EC 6.3.2.13
   H(+) + UDP-N-acetylmuramoyl-L-alanyl-D-gamma-glutamyl-meso-2,6-diaminoheptanedioate(4-) + ADP + phosphate <-> ATP + meso-2,6-diaminopimelic acid dizwitterion + UDP-N-acetylmuramoyl-L-alanyl-D-glutamate(4-)  (intracellular)
   Genes: MSMEG_4232

5. UDP-N-acetylmuramoyl-L-alanine:D-glutamate ligase(ADP-forming) (MNXR5205_i), EC 6.3.2.9
   H(+) + ADP + phosphate + UDP-N-acetylmuramoyl-L-alanyl-D-glutamate(4-) <-> UDP-N-acetylmuramoyl-L-alaninate(3-) + ATP + D-glutamate  (intracellular)
   Genes: MSMEG_4229

6. UDP-N-acetylmuramate:L-alanine ligase (ADP-forming) (MNXR55986_i), EC 6.3.2.8
   H(+) + UDP-N-acetylmuramoyl-L-alaninate(3-) + ADP + phosphate <-> ATP + L-alanine zwitterion + UDP-N-acetyl-alpha-D-muramate  (intracellular)
   Genes: MSMEG_4226

7. UDP-N-acetylmuramate:NADP+ oxidoreductase (MNXR56251_i), EC 1.1.1.158
   H(+) + NADH(2-) + UDP-N-acetyl-3-O-(1-carboxylatovinyl)-alpha-D-glucosamine <-> UDP-N-acetyl-alpha-D-muramate + NAD(+)  (intracellular)
   Genes: MSMEG_0928

8. UDP-N-acetylmuramate:NADP+ oxidoreductase (MNXR55988_i), EC 1.1.1.158
   H(+) + UDP-N-acetyl-3-O-(1-carboxylatovinyl)-alpha-D-glucosamine + NADPH <-> NADP(+) + UDP-N-acetyl-alpha-D-muramate  (intracellular)
   Genes: MSMEG_0928

9. undecaprenyl-diphosphate phosphohydrolase (MNXR56541_i), EC 3.6.1.27
   H2O + Undecaprenyl diphosphate <-> H(+) + ditrans,octacis-undecaprenyl phosphate + phosphate  (intracellular)
   Genes: MSMEG_4194

10. UDPMurAc(oyl-L-Ala-D-gamma-Glu-L-Lys-D-Ala-D-Ala):undecaprenyl-phosphate phospho-N-acetylmuramoyl-pentapeptide-transferase (MNXR59903_i), EC 2.7.8.13
   undecaprenyldiphosphonato-N-acetylmuramoyl-L-alanyl-D-gamma-glutamyl-L-lysyl-D-alanyl-D-alanine + UMP(2-) <-> UDP-N-acetyl-alpha-D-muramoyl-L-alanyl-gamma-D-glutamyl-L-lysyl-D-alanyl-D-alanine + ditrans,octacis-undecaprenyl phosphate  (intracellular)
   Genes: MSMEG_4230

11. UDP-N-acetylmuramoyl-L-alanyl-gamma-D-glutamyl-meso-2,6-diaminopimeloyl-D-alanyl-D-alanine:undecaprenyl-phosphate phospho-N-acetylmuramoyl-pentapeptide-transferase (MNXR36199_i), EC 2.7.8.13
   UDP-N-acetylmuramoyl-L-alanyl-D-glutamyl-6-carboxy-L-lysyl-D-alanyl-D-alanine + ditrans,octacis-undecaprenyl phosphate <-> N-acetylmuramoyl-L-alanyl-D-glutamyl-meso-2,6-diaminopimelyl-D-alanyl-D-alanine-diphosphoundecaprenol + UMP(2-)  (intracellular)
   Genes: MSMEG_4230

12. UDP-N-acetyl-D-glucosamine:undecaprenyl-diphospho-N-acetylmuramoyl-L-alanyl-gamma-D-glutamyl-meso-2,6-diaminopimeloyl-D-alanyl-D-alanine 4-beta-N-acetylglucosaminlytransferase (MNXR55985_i), EC 2.4.1.227
   H(+) + N-acetylmuramoyl-L-alanyl-D-glutamyl-meso-2,6-diaminopimelyl-D-alanyl-D-alanine-diphosphoundecaprenyl-N-acetylglucosamine + UDP <-> N-acetylmuramoyl-L-alanyl-D-glutamyl-meso-2,6-diaminopimelyl-D-alanyl-D-alanine-diphosphoundecaprenol + UDP-N-acetyl-alpha-D-glucosamine(2-)  (intracellular)
   Genes: MSMEG_4227

13. Phosphoenolpyruvate:UDP-N-acetyl-D-glucosamine 1-carboxyvinyl-transferase (MNXR55980_i), EC 2.5.1.7
   UDP-N-acetyl-alpha-D-glucosamine(2-) + phosphoenolpyruvate <-> UDP-N-acetyl-3-O-(1-carboxylatovinyl)-alpha-D-glucosamine + phosphate  (intracellular)
   Genes: MSMEG_4932

14. UDP-N-acetyl-D-glucosamine:N-acetyl-alpha-D-muramyl(oyl-L-Ala-gamma-D-Glu-L-Lys-D-Ala-D-Ala)-diphosphoundecaprenol 4-beta-N-acetylglucosaminlytransferase (MNXR55984_i), EC 2.4.1.227
   H(+) + undecaprenyldiphosphonato-N-acetyl-(N-acetylglucosaminyl)muramoyl-L-alanyl-gamma-D-glutamyl-L-lysyl-D-alanyl-D-alanine + UDP <-> undecaprenyldiphosphonato-N-acetylmuramoyl-L-alanyl-D-gamma-glutamyl-L-lysyl-D-alanyl-D-alanine + UDP-N-acetyl-alpha-D-glucosamine(2-)  (intracellular)
   Genes: MSMEG_4227

15. [poly-N-acetyl-D-glucosaminyl-(1->4)-(N-acetyl-D-muramoylpentapeptide)]-diphosphoundecaprenol:[N-acetyl-D-glucosaminyl-(1->4)-N-acetyl-D-muramoylpentapeptide]-diphosphoundecaprenol polysaccharidetransferase (MNXR59664_i), EC 2.4.1.129
   [GlcNAc-(1->4)-Mur2Ac(oyl-L-Ala-g-D-Glu-A2pm-D-Ala-D-Ala)]n-diphosphoundecaprenol + Undecaprenyl diphosphate <-> [GlcNAc-(1->4)-Mur2Ac(oyl-L-Ala-g-D-Glu-A2pm-D-Ala-D-Ala)]n-diphosphoundecaprenol + N-acetylmuramoyl-L-alanyl-D-glutamyl-meso-2,6-diaminopimelyl-D-alanyl-D-alanine-diphosphoundecaprenyl-N-acetylglucosamine  (intracellular)
   Genes: MSMEG_0031

Genes: MSMEG_4231, MSMEG_4232, MSMEG_4226, MSMEG_4229, MSMEG_2395, MSMEG_4932, MSMEG_0928, MSMEG_4194, MSMEG_4227, MSMEG_4230, MSMEG_0031